One subsystem of CC (cumbof/muODE), a genome-scale metabolic model of an organism or community that the file does not name: 3 reactions and 2 genes.

reaction | equation | compartment | EC | gene rule | PMID
D-Ribulose-5-phosphate 3-epimerase | D-Ribulose5-phosphate ⇌ D-Xylulose5-phosphate | cytosol | 5.1.3.1 | CP102277_1_769 | -
sedoheptulose-7-phosphate:D-glyceraldehyde-3-phosphate glyceronetransferase | Glyceraldehyde3-phosphate + Sedoheptulose7-phosphate ⇌ D-fructose-6-phosphate + D-Erythrose4-phosphate | cytosol | 2.2.1.2 | CP102277_1_3002 | -
Ribulose Phosphate 3 Epimerase | L-ribulose-5-phosphate ⇌ L-Xylulose 5-phosphate | cytosol | 5.1.3.1 | CP102277_1_769 | -

Subsystem: pentose phosphate pathway (non-oxidative branch)